Folate Metabolism in Alloiococcus otitis ATCC 51267
Subsystem of EMBL GEMs Alloiococcus otitis ATCC 51267, a genome-scale metabolic model of Alloiococcus otitis ATCC 51267. It holds 12 reactions and 9 genes.
The model file names no subsystems; reactions are grouped by the subsystem or pathway that their identifiers have in BiGG, VMH, KEGG or MetaCyc, so a group may be only a fragment of its pathway.

- 7,8-Dihydrofolate + NADP+ ⇌ NADPH + Folate in the cytosol. Dihydrofolate reductase, encoded by WP_003776922.1.
- Glycolaldehyde + H2O + NAD+ → Glycolate + 2 H+ + NADH in the cytosol. Glycolaldehyde dehydrogenase (EC 1.2.1.21), no gene assigned.
- ATP + 2 Amino 4 hydroxy 6 hydroxymethyl 7 8 dihydropteridine → AMP + H+ + 2 Amino 4 hydroxy 6 hydroxymethyl 7 8 dihydropteridine diphosphate in the cytosol. 2-amino-4-hydroxy-6-hydroxymethyldihydropteridine diphosphokinase, encoded by WP_040292870.1.
- 4-Aminobenzoate + 2 Amino 4 hydroxy 6 hydroxymethyl 7 8 dihydropteridine diphosphate → Dihydropteroate + Diphosphate in the cytosol. Dihydropteroate synthase (EC 2.5.1.15), encoded by WP_003776980.1.
- 5,10-Methylenetetrahydrofolate + NADP+ ⇌ 5,10-Methenyltetrahydrofolate + NADPH in the cytosol. Methylenetetrahydrofolate dehydrogenase (NADP) (EC 1.5.1.5), encoded by WP_003777343.1.
- H2O + 5,10-Methenyltetrahydrofolate ⇌ 10-Formyltetrahydrofolate + H+ in the cytosol. Methenyltetrahydrofolate cyclohydrolase (EC 3.5.4.9), encoded by WP_003777342.1 or WP_003777343.1 or WP_003777344.1.
- H2O + 5,10-Methenyltetrahydrofolate → 5-Formyltetrahydrofolate + H+ in the cytosol. Tetrahydrofolate aminomethyltransferase (EC 2.1.2.10), encoded by WP_003778483.1.
- 5-Formyltetrahydrofolate + H+ → H2O + 5,10-Methenyltetrahydrofolate in the cytosol. Aminomethyltransferase (EC 2.1.2.10), encoded by WP_003777812.1.
- 5-Formyltetrahydrofolate + ATP → ADP + 5,10-Methenyltetrahydrofolate + Phosphate in the cytosol. 5 formethyltetrahydrofolate cyclo ligase (EC 6.3.3.2), encoded by WP_003777812.1.
- 5-Formyltetrahydrofolate + L-Glutamate + H+ → 5,6,7,8-Tetrahydrofolate + N-Formyl-L-glutamate in the cytosol. 5-Formyltetrahydrofolate (EC 2.1.2.5), encoded by WP_003777386.1.
- ATP + Formate + 5,6,7,8-Tetrahydrofolate → 10-Formyltetrahydrofolate + ADP + Phosphate in the cytosol. Formate-tetrahydrofolate ligase (EC 6.3.4.3), encoded by WP_003777343.1 or WP_003777344.1.
- 5,10-Methylenetetrahydrofolate + NAD+ → 5,10-Methenyltetrahydrofolate + NADH in the cytosol. Methylenetetrahydrofolate dehydrogenase  NAD (EC 1.5.1.15), encoded by WP_003777343.1.

Genes: WP_003776922.1, WP_003776980.1, WP_003777812.1, WP_003777343.1, WP_003777344.1, WP_003777386.1, WP_040292870.1, WP_003777342.1, WP_003778483.1